A KEGG organism pathway
Organism: Limnospira platensis (Prokaryotes > Bacteria > Cyanobacteriota > Limnospira)
Derived from the reference map by orthology, which does not show that the pathway is active here.

Reaction sequence 1:
1) Acetyl-[acyl-carrier protein] + Malonyl-[acyl-carrier protein] => Acetoacetyl-[acp]. Acetyl-[acyl-carrier protein] + Malonyl-[acyl-carrier protein] <=> Acetoacetyl-[acp] + CO2 + Acyl-carrier protein (R04355, EC 2.3.1.179). Catalysed by 3-oxoacyl-[acyl-carrier-protein] synthase II: NIES39_H00620, fabF (NIES39_Q02320).
2) Acetoacetyl-[acp] => (3R)-3-Hydroxybutanoyl-[acyl-carrier protein]. (3R)-3-Hydroxybutanoyl-[acyl-carrier protein] + NADP+ <=> Acetoacetyl-[acp] + NADPH + H+ (R04533, EC 1.1.1.100). Catalysed by 3-oxoacyl-[acyl-carrier protein] reductase: NIES39_L05790, fabG (NIES39_N00260).
3) (3R)-3-Hydroxybutanoyl-[acyl-carrier protein] => But-2-enoyl-[acyl-carrier protein]. (3R)-3-Hydroxybutanoyl-[acyl-carrier protein] <=> But-2-enoyl-[acyl-carrier protein] + H2O (R04428, EC 4.2.1.59). Catalysed by 3-hydroxyacyl-[acyl-carrier-protein] dehydratase: fabZ (NIES39_L04560).
4) But-2-enoyl-[acyl-carrier protein] => Butyryl-[acp]. Butyryl-[acp] + NAD+ <=> But-2-enoyl-[acyl-carrier protein] + NADH + H+ (R04429, EC 1.3.1.9). Catalysed by enoyl-[acyl-carrier protein] reductase I: NIES39_C02750. Alternatively: Butyryl-[acp] + NADP+ <=> But-2-enoyl-[acyl-carrier protein] + NADPH + H+ (R04430, EC 1.3.1.10). Catalysed by enoyl-[acyl-carrier protein] reductase I: NIES39_C02750.
5) Butyryl-[acp] + Malonyl-[acyl-carrier protein] => 3-Oxohexanoyl-[acp]. Butyryl-[acp] + Malonyl-[acyl-carrier protein] <=> 3-Oxohexanoyl-[acp] + CO2 + Acyl-carrier protein (R04952, EC 2.3.1.179). Catalysed by 3-oxoacyl-[acyl-carrier-protein] synthase II: NIES39_H00620, fabF.
6) 3-Oxohexanoyl-[acp] => (3R)-3-Hydroxyhexanoyl-[acyl-carrier protein]. (3R)-3-Hydroxyhexanoyl-[acyl-carrier protein] + NADP+ <=> 3-Oxohexanoyl-[acp] + NADPH + H+ (R04953, EC 1.1.1.100). Catalysed by 3-oxoacyl-[acyl-carrier protein] reductase: NIES39_L05790, fabG.
7) (3R)-3-Hydroxyhexanoyl-[acyl-carrier protein] => trans-Hex-2-enoyl-[acp]. (3R)-3-Hydroxyhexanoyl-[acyl-carrier protein] <=> trans-Hex-2-enoyl-[acp] + H2O (R04954, EC 4.2.1.59). Catalysed by 3-hydroxyacyl-[acyl-carrier-protein] dehydratase: fabZ.
8) trans-Hex-2-enoyl-[acp] => Hexanoyl-[acp]. Hexanoyl-[acp] + NAD+ <=> trans-Hex-2-enoyl-[acp] + NADH + H+ (R04955, EC 1.3.1.9). Catalysed by enoyl-[acyl-carrier protein] reductase I: NIES39_C02750. Alternatively: Hexanoyl-[acp] + NADP+ <=> trans-Hex-2-enoyl-[acp] + NADPH + H+ (R04956, EC 1.3.1.10). Catalysed by enoyl-[acyl-carrier protein] reductase I: NIES39_C02750.
9) Hexanoyl-[acp] + Malonyl-[acyl-carrier protein] => 3-Oxooctanoyl-[acp]. Hexanoyl-[acp] + Malonyl-[acyl-carrier protein] <=> 3-Oxooctanoyl-[acp] + CO2 + Acyl-carrier protein (R04957, EC 2.3.1.179). Catalysed by 3-oxoacyl-[acyl-carrier-protein] synthase II: NIES39_H00620, fabF.
10) 3-Oxooctanoyl-[acp] => (3R)-3-Hydroxyoctanoyl-[acyl-carrier protein]. (3R)-3-Hydroxyoctanoyl-[acyl-carrier protein] + NADP+ <=> 3-Oxooctanoyl-[acp] + NADPH + H+ (R04536, EC 1.1.1.100). Catalysed by 3-oxoacyl-[acyl-carrier protein] reductase: NIES39_L05790, fabG.
11) (3R)-3-Hydroxyoctanoyl-[acyl-carrier protein] => trans-Oct-2-enoyl-[acp]. (3R)-3-Hydroxyoctanoyl-[acyl-carrier protein] <=> trans-Oct-2-enoyl-[acp] + H2O (R04537, EC 4.2.1.59). Catalysed by 3-hydroxyacyl-[acyl-carrier-protein] dehydratase: fabZ.
12) trans-Oct-2-enoyl-[acp] => Octanoyl-[acp]. Octanoyl-[acp] + NAD+ <=> trans-Oct-2-enoyl-[acp] + NADH + H+ (R04958, EC 1.3.1.9). Catalysed by enoyl-[acyl-carrier protein] reductase I: NIES39_C02750. Alternatively: Octanoyl-[acp] + NADP+ <=> trans-Oct-2-enoyl-[acp] + NADPH + H+ (R04959, EC 1.3.1.10). Catalysed by enoyl-[acyl-carrier protein] reductase I: NIES39_C02750.
13) Octanoyl-[acp] + Malonyl-[acyl-carrier protein] => 3-Oxodecanoyl-[acp]. Octanoyl-[acp] + Malonyl-[acyl-carrier protein] <=> 3-Oxodecanoyl-[acp] + CO2 + Acyl-carrier protein (R04960, EC 2.3.1.179). Catalysed by 3-oxoacyl-[acyl-carrier-protein] synthase II: NIES39_H00620, fabF.
14) 3-Oxodecanoyl-[acp] => (3R)-3-Hydroxydecanoyl-[acyl-carrier protein]. (3R)-3-Hydroxydecanoyl-[acyl-carrier protein] + NADP+ <=> 3-Oxodecanoyl-[acp] + NADPH (R04534, EC 1.1.1.100). Catalysed by 3-oxoacyl-[acyl-carrier protein] reductase: NIES39_L05790, fabG.
15) (3R)-3-Hydroxydecanoyl-[acyl-carrier protein] => trans-Dec-2-enoyl-[acp]. (3R)-3-Hydroxydecanoyl-[acyl-carrier protein] <=> trans-Dec-2-enoyl-[acp] + H2O (R04535, EC 4.2.1.59). Catalysed by 3-hydroxyacyl-[acyl-carrier-protein] dehydratase: fabZ.
16) trans-Dec-2-enoyl-[acp] => Decanoyl-[acp]. Decanoyl-[acp] + NAD+ <=> trans-Dec-2-enoyl-[acp] + NADH + H+ (R04961, EC 1.3.1.9). Catalysed by enoyl-[acyl-carrier protein] reductase I: NIES39_C02750. Alternatively: Decanoyl-[acp] + NADP+ <=> trans-Dec-2-enoyl-[acp] + NADPH + H+ (R04962, EC 1.3.1.10). Catalysed by enoyl-[acyl-carrier protein] reductase I: NIES39_C02750.
17) Decanoyl-[acp] + Malonyl-[acyl-carrier protein] => 3-Oxododecanoyl-[acp]. Decanoyl-[acp] + Malonyl-[acyl-carrier protein] <=> 3-Oxododecanoyl-[acp] + CO2 + Acyl-carrier protein (R04963, EC 2.3.1.179). Catalysed by 3-oxoacyl-[acyl-carrier-protein] synthase II: NIES39_H00620, fabF.
18) 3-Oxododecanoyl-[acp] => (3R)-3-Hydroxydodecanoyl-[acyl-carrier protein]. (3R)-3-Hydroxydodecanoyl-[acyl-carrier protein] + NADP+ <=> 3-Oxododecanoyl-[acp] + NADPH + H+ (R04964, EC 1.1.1.100). Catalysed by 3-oxoacyl-[acyl-carrier protein] reductase: NIES39_L05790, fabG.
19) (3R)-3-Hydroxydodecanoyl-[acyl-carrier protein] => trans-Dodec-2-enoyl-[acp]. (3R)-3-Hydroxydodecanoyl-[acyl-carrier protein] <=> trans-Dodec-2-enoyl-[acp] + H2O (R04965, EC 4.2.1.59). Catalysed by 3-hydroxyacyl-[acyl-carrier-protein] dehydratase: fabZ.
20) trans-Dodec-2-enoyl-[acp] => Dodecanoyl-[acyl-carrier protein]. Dodecanoyl-[acyl-carrier protein] + NAD+ <=> trans-Dodec-2-enoyl-[acp] + NADH + H+ (R04724, EC 1.3.1.9). Catalysed by enoyl-[acyl-carrier protein] reductase I: NIES39_C02750. Alternatively: Dodecanoyl-[acyl-carrier protein] + NADP+ <=> trans-Dodec-2-enoyl-[acp] + NADPH + H+ (R04725, EC 1.3.1.10). Catalysed by enoyl-[acyl-carrier protein] reductase I: NIES39_C02750.
21) Dodecanoyl-[acyl-carrier protein] + Malonyl-[acyl-carrier protein] => 3-Oxotetradecanoyl-[acp]. Dodecanoyl-[acyl-carrier protein] + Malonyl-[acyl-carrier protein] <=> 3-Oxotetradecanoyl-[acp] + CO2 + Acyl-carrier protein (R04726, EC 2.3.1.179). Catalysed by 3-oxoacyl-[acyl-carrier-protein] synthase II: NIES39_H00620, fabF.
22) 3-Oxotetradecanoyl-[acp] => (3R)-3-Hydroxytetradecanoyl-[acyl-carrier protein]. (3R)-3-Hydroxytetradecanoyl-[acyl-carrier protein] + NADP+ <=> 3-Oxotetradecanoyl-[acp] + NADPH + H+ (R04566, EC 1.1.1.100). Catalysed by 3-oxoacyl-[acyl-carrier protein] reductase: NIES39_L05790, fabG.
23) (3R)-3-Hydroxytetradecanoyl-[acyl-carrier protein] => trans-Tetradec-2-enoyl-[acp]. (3R)-3-Hydroxytetradecanoyl-[acyl-carrier protein] <=> trans-Tetradec-2-enoyl-[acp] + H2O (R04568, EC 4.2.1.59). Catalysed by 3-hydroxyacyl-[acyl-carrier-protein] dehydratase: fabZ.
24) trans-Tetradec-2-enoyl-[acp] => Tetradecanoyl-[acp]. Tetradecanoyl-[acp] + NAD+ <=> trans-Tetradec-2-enoyl-[acp] + NADH + H+ (R04966, EC 1.3.1.9). Catalysed by enoyl-[acyl-carrier protein] reductase I: NIES39_C02750. Alternatively: Tetradecanoyl-[acp] + NADP+ <=> trans-Tetradec-2-enoyl-[acp] + NADPH + H+ (R04967, EC 1.3.1.10). Catalysed by enoyl-[acyl-carrier protein] reductase I: NIES39_C02750.
25) Tetradecanoyl-[acp] + Malonyl-[acyl-carrier protein] => 3-Oxohexadecanoyl-[acp]. Tetradecanoyl-[acp] + Malonyl-[acyl-carrier protein] <=> 3-Oxohexadecanoyl-[acp] + CO2 + Acyl-carrier protein (R04968, EC 2.3.1.179). Catalysed by 3-oxoacyl-[acyl-carrier-protein] synthase II: NIES39_H00620, fabF.
26) 3-Oxohexadecanoyl-[acp] => (3R)-3-Hydroxypalmitoyl-[acyl-carrier protein]. (3R)-3-Hydroxypalmitoyl-[acyl-carrier protein] + NADP+ <=> 3-Oxohexadecanoyl-[acp] + NADPH + H+ (R04543, EC 1.1.1.100). Catalysed by 3-oxoacyl-[acyl-carrier protein] reductase: NIES39_L05790, fabG.
27) (3R)-3-Hydroxypalmitoyl-[acyl-carrier protein] => trans-Hexadec-2-enoyl-[acp]. (3R)-3-Hydroxypalmitoyl-[acyl-carrier protein] <=> trans-Hexadec-2-enoyl-[acp] + H2O (R04544, EC 4.2.1.59). Catalysed by 3-hydroxyacyl-[acyl-carrier-protein] dehydratase: fabZ.
28) trans-Hexadec-2-enoyl-[acp] => Hexadecanoyl-[acp]. Hexadecanoyl-[acp] + NAD+ <=> trans-Hexadec-2-enoyl-[acp] + NADH + H+ (R04969, EC 1.3.1.9). Catalysed by enoyl-[acyl-carrier protein] reductase I: NIES39_C02750. Alternatively: Hexadecanoyl-[acp] + NADP+ <=> trans-Hexadec-2-enoyl-[acp] + NADPH + H+ (R04970, EC 1.3.1.10). Catalysed by enoyl-[acyl-carrier protein] reductase I: NIES39_C02750.

Reaction sequence 2 (genes listed for only part of it):
1) Acetyl-CoA => Malonyl-CoA. ATP + Acetyl-CoA + HCO3- <=> ADP + Orthophosphate + Malonyl-CoA (R00742, EC 6.4.1.2). Catalysed by acetyl-CoA carboxylase, biotin carboxylase subunit: accC (NIES39_O03320); acetyl-CoA carboxylase carboxyl transferase subunit alpha: accA (NIES39_M02550); acetyl-CoA carboxylase carboxyl transferase subunit beta: accD (NIES39_J05880); acetyl-CoA carboxylase biotin carboxyl carrier protein: accB (NIES39_O04490).
2) Malonyl-CoA => Malonyl-[acyl-carrier protein]. Malonyl-CoA + Acyl-carrier protein <=> CoA + Malonyl-[acyl-carrier protein] (R01626, EC 2.3.1.39). Catalysed by [acyl-carrier-protein] S-malonyltransferase: fabD (NIES39_N01200).
3) From the substrate of step 1: Acetyl-CoA => Acetyl-[acyl-carrier protein]. Reaction R01624. No gene is listed for this step.
4) Acetyl-[acyl-carrier protein] + Malonyl-[acyl-carrier protein] => Acetoacetyl-[acp]. Reaction R04355 (NIES39_H00620, fabF), as in step 1 of reaction sequence 1.
- Alternative to steps 3-4: Acetyl-CoA + Malonyl-[acyl-carrier protein] => Acetoacetyl-[acp]. Acetyl-CoA + Malonyl-[acyl-carrier protein] <=> Acetoacetyl-[acp] + CoA + CO2 (R10707, EC 2.3.1.180). Catalysed by 3-oxoacyl-[acyl-carrier-protein] synthase III: fabH (NIES39_N01190).

Further reactions:
- 3-Oxohexanoyl-CoA <=> Butanoyl-CoA + Acetyl-CoA. Acetyl-CoA + Butanoyl-CoA <=> CoA + 3-Oxohexanoyl-CoA (R01177, EC 2.3.1.9). Catalysed by acetyl-CoA C-acetyltransferase: NIES39_L00350.
- Acetoacetyl-CoA <=> Acetyl-CoA. 2 Acetyl-CoA <=> CoA + Acetoacetyl-CoA (R00238, EC 2.3.1.9). Catalysed by acetyl-CoA C-acetyltransferase: NIES39_L00350.
- Hexadecanoic acid => Palmitoyl-CoA. ATP + Hexadecanoic acid + CoA <=> AMP + Palmitoyl-CoA + Diphosphate (R01280, EC 6.2.1.3). Catalysed by long-chain-fatty-acid---CoA ligase: fadD (NIES39_B00660).
- Hexadecanoyl-[acp] => 3-Oxostearoyl-[acp]. Hexadecanoyl-[acp] + Malonyl-[acyl-carrier protein] <=> 3-Oxostearoyl-[acp] + Acyl-carrier protein + CO2 (R07762, EC 2.3.1.179). Catalysed by 3-oxoacyl-[acyl-carrier-protein] synthase II: NIES39_H00620, fabF.
- 3-Oxostearoyl-[acp] => (3R)-3-Hydroxyoctadecanoyl-[acyl-carrier protein]. 3-Oxostearoyl-[acp] + NADPH + H+ <=> (3R)-3-Hydroxyoctadecanoyl-[acyl-carrier protein] + NADP+ (R07763, EC 1.1.1.100). Catalysed by 3-oxoacyl-[acyl-carrier protein] reductase: NIES39_L05790, fabG.
- (3R)-3-Hydroxyoctadecanoyl-[acyl-carrier protein] => (2E)-Octadecenoyl-[acp]. (3R)-3-Hydroxyoctadecanoyl-[acyl-carrier protein] <=> (2E)-Octadecenoyl-[acp] + H2O (R07764, EC 2.3.1.-, 4.2.1.-). Catalysed by 3-hydroxyacyl-[acyl-carrier-protein] dehydratase: fabZ.
- (2E)-Octadecenoyl-[acp] => Octadecanoyl-[acyl-carrier protein]. (2E)-Octadecenoyl-[acp] + NADH + H+ <=> Octadecanoyl-[acyl-carrier protein] + NAD+ (R07765, EC 1.3.1.9). Catalysed by enoyl-[acyl-carrier protein] reductase I: NIES39_C02750.

This pathway is Fatty acid metabolism - Limnospira platensis.
KEGG pathway arp01212
Class: Pathway map

Modules complete in this genome:
- beta-Oxidation, acyl-CoA synthesis (M00086)
- Fatty acid biosynthesis, initiation (M00082)
- Fatty acid biosynthesis, elongation (M00083)
